One subsystem of AGORA 1.03 Blautia hansenii VPI C7-24, DSM 20583, a genome-scale metabolic model of Blautia hansenii VPI C7-24, DSM 20583: 3 reactions and 3 genes.

1. AMP,sulfite:(FAD) oxidoreductase
   AMP + Flavin adenine dinucleotide oxidized + 2 proton + Sulfite <=> 5-adenylyl sulfate(2-) + Flavin adenine dinucleotide reduced  (cytosol)

2. sulfite reductase (NADPH2)
   5 proton + 3 Nicotinamide adenine dinucleotide phosphate - reduced + Sulfite => 3 Water + Hydrogen sulfide + 3 Nicotinamide adenine dinucleotide phosphate  (cytosol)

3. Thioredoxin reductase (EC 1.8.1.9)
   proton + Nicotinamide adenine dinucleotide phosphate - reduced + Oxidized thioredoxin <=> Nicotinamide adenine dinucleotide phosphate + Reduced thioredoxin  (cytosol)
   Genes: 537007.6.peg.15 or 537007.6.peg.1929 or 537007.6.peg.575

Genes: 537007.6.peg.15, 537007.6.peg.1929, 537007.6.peg.575

Subsystem: Sulfur metabolism